One subsystem of Oleispira_sp_MAG_02_testmultiplegenomes (TheMEMOLab/SalmonMicrobialGenomeAtlas_SMGA), a genome-scale metabolic model of an organism or community that the file does not name: 6 reactions and 6 genes.

1. N-acetylglutamate synthase, EC 2.3.1.1
   Acetyl-CoA + L-glutamate → N-acetyl-L-glutamate(2-) + CoA + H+  (cytosol)
   Genes: Oleispira_sp._MAG_02__testmultiplegenomes.RAST.CDS.1635 or Oleispira_sp._MAG_02__testmultiplegenomes.RAST.CDS.2305

2. Acetylornithine deacetylase, reversible
   N(2)-acetyl-L-ornithine + H2O ⇌ Acetate + Ornithine  (cytosol)
   Genes: Oleispira_sp._MAG_02__testmultiplegenomes.RAST.CDS.2306

3. ornithine carbamoyltransferase, EC 2.1.3.3
   Carbamoyl phosphate + Ornithine ⇌ L-citrulline + H+ + phosphate  (cytosol)
   Genes: Oleispira_sp._MAG_02__testmultiplegenomes.RAST.CDS.347

4. N-acetyl-g-glutamyl-phosphate reductase, EC 1.2.1.38
   2-acetamido-5-oxopentanoate + NADP+ + phosphate ⇌ N-acetyl-L-gamma-glutamyl phosphate(3-) + H+ + NADPH  (cytosol)
   Genes: Oleispira_sp._MAG_02__testmultiplegenomes.RAST.CDS.1394

5. L-Glutamate 5-Semialdehyde Dehydratase (Spontaneous)
   L-Glutamate 5-semialdehyde → 1-Pyrroline-5-carboxylate + H2O + H+  (cytosol)

6. Spermidine Synthase, EC 2.5.1.16
   S-Adenosylmethioninamine + Putrescine → 5-Methylthioadenosine + H+ + Spermidine  (cytosol)
   Genes: Oleispira_sp._MAG_02__testmultiplegenomes.RAST.CDS.1573

Subsystem: Urea cycle